A KEGG organism pathway
Organism: Methanosarcina flavescens (Prokaryotes > Archaea > Methanobacteriota > Methanosarcina)
Derived from the reference map by orthology, which does not show that the pathway is active here.

Reaction sequence 1
1) 2-Oxoglutarate + Acetyl-CoA => (R)-2-Hydroxybutane-1,2,4-tricarboxylate. Acetyl-CoA + H2O + 2-Oxoglutarate <=> (R)-2-Hydroxybutane-1,2,4-tricarboxylate + CoA (R00271, EC 2.3.3.14). Catalysed by methanogen homocitrate synthase: aksA (AOB57_000055).
2) (R)-2-Hydroxybutane-1,2,4-tricarboxylate => (Z)-But-1-ene-1,2,4-tricarboxylate. (R)-2-Hydroxybutane-1,2,4-tricarboxylate <=> (Z)-But-1-ene-1,2,4-tricarboxylate + H2O (R03444, EC 4.2.1.114). Catalysed by methanogen homoaconitase large subunit: AOB57_002735; methanogen homoaconitase small subunit: AOB57_003550.
3) (Z)-But-1-ene-1,2,4-tricarboxylate => Homoisocitrate. Homoisocitrate <=> (Z)-But-1-ene-1,2,4-tricarboxylate + H2O (R04371, EC 4.2.1.114). Catalysed by methanogen homoaconitase large subunit: AOB57_002735; methanogen homoaconitase small subunit: AOB57_003550.
Alternative to steps 2-3: (R)-2-Hydroxybutane-1,2,4-tricarboxylate <=> Homoisocitrate (R09720, EC 4.2.1.114). Catalysed by methanogen homoaconitase large subunit: AOB57_002735; methanogen homoaconitase small subunit: AOB57_003550.
4) Homoisocitrate => 2-Oxoadipate. Homoisocitrate + NAD+ <=> 2-Oxoadipate + CO2 + NADH + H+ (R01934, EC 1.1.1.87). Catalysed by methanogen homoisocitrate dehydrogenase: AOB57_003530.
5) 2-Oxoadipate + Acetyl-CoA => (R)-(Homo)2-citrate. 2-Oxoadipate + Acetyl-CoA + H2O <=> (R)-(Homo)2-citrate + CoA (R08331, EC 2.3.3.-). Catalysed by methanogen homocitrate synthase: aksA.
6) (R)-(Homo)2-citrate => cis-(Homo)2-aconitate. (R)-(Homo)2-citrate <=> cis-(Homo)2-aconitate + H2O (R10392, EC 4.2.1.114). Catalysed by methanogen homoaconitase large subunit: AOB57_002735; methanogen homoaconitase small subunit: AOB57_003550.
7) cis-(Homo)2-aconitate => (-)-threo-Iso(homo)2-citrate. cis-(Homo)2-aconitate + H2O <=> (-)-threo-Iso(homo)2-citrate (R10393, EC 4.2.1.114). Catalysed by methanogen homoaconitase large subunit: AOB57_002735; methanogen homoaconitase small subunit: AOB57_003550.
Alternative to steps 6-7: (R)-(Homo)2-citrate <=> (-)-threo-Iso(homo)2-citrate (R10391, EC 4.2.1.114). Catalysed by methanogen homoaconitase large subunit: AOB57_002735; methanogen homoaconitase small subunit: AOB57_003550.
8) (-)-threo-Iso(homo)2-citrate => 2-Oxopimelate. (-)-threo-Iso(homo)2-citrate + NAD+ <=> 2-Oxopimelate + CO2 + NADH + H+ (R08214, EC 1.1.1.-). Catalysed by methanogen homoisocitrate dehydrogenase: AOB57_003530.
9) 2-Oxopimelate + Acetyl-CoA => (R)-(Homo)3-citrate. 2-Oxopimelate + Acetyl-CoA + H2O <=> (R)-(Homo)3-citrate + CoA (R08332, EC 2.3.3.-). Catalysed by methanogen homocitrate synthase: aksA.
10) (R)-(Homo)3-citrate => cis-(Homo)3-aconitate. (R)-(Homo)3-citrate <=> cis-(Homo)3-aconitate + H2O (R10395, EC 4.2.1.114). Catalysed by methanogen homoaconitase large subunit: AOB57_002735; methanogen homoaconitase small subunit: AOB57_003550.
11) cis-(Homo)3-aconitate => (-)-threo-Iso(homo)3-citrate. cis-(Homo)3-aconitate + H2O <=> (-)-threo-Iso(homo)3-citrate (R10396, EC 4.2.1.114). Catalysed by methanogen homoaconitase large subunit: AOB57_002735; methanogen homoaconitase small subunit: AOB57_003550.
Alternative to steps 10-11: (R)-(Homo)3-citrate <=> (-)-threo-Iso(homo)3-citrate (R10394, EC 4.2.1.114). Catalysed by methanogen homoaconitase large subunit: AOB57_002735; methanogen homoaconitase small subunit: AOB57_003550.
12) (-)-threo-Iso(homo)3-citrate => 2-Oxosuberate. (-)-threo-Iso(homo)3-citrate + NAD+ <=> 2-Oxosuberate + CO2 + NADH + H+ (R08215, EC 1.1.1.-). Catalysed by methanogen homoisocitrate dehydrogenase: AOB57_003530.

Reaction sequence 2
1) Pyruvate => (S)-2-Acetolactate. (S)-2-Acetolactate + CO2 <=> 2 Pyruvate (R00226, EC 2.2.1.6). Catalysed by acetolactate synthase I/II/III large subunit: AOB57_003670, AOB57_012180; acetolactate synthase I/III small subunit: ilvN (AOB57_003665).
2) (S)-2-Acetolactate <=> 3-Hydroxy-3-methyl-2-oxobutanoic acid (R05071, EC 1.1.1.86). Catalysed by ketol-acid reductoisomerase: ilvC (AOB57_003660).
3) 3-Hydroxy-3-methyl-2-oxobutanoic acid => (R)-2,3-Dihydroxy-3-methylbutanoate. (R)-2,3-Dihydroxy-3-methylbutanoate + NADP+ <=> 3-Hydroxy-3-methyl-2-oxobutanoic acid + NADPH + H+ (R04440, EC 1.1.1.86). Catalysed by ketol-acid reductoisomerase: ilvC.
Alternative to steps 2-3: (S)-2-Acetolactate => (R)-2,3-Dihydroxy-3-methylbutanoate. (R)-2,3-Dihydroxy-3-methylbutanoate + NADP+ <=> (S)-2-Acetolactate + NADPH + H+ (R04439, EC 1.1.1.86). Catalysed by ketol-acid reductoisomerase: ilvC.
4) (R)-2,3-Dihydroxy-3-methylbutanoate => 3-Methyl-2-oxobutanoic acid. (R)-2,3-Dihydroxy-3-methylbutanoate <=> 3-Methyl-2-oxobutanoic acid + H2O (R04441, EC 4.2.1.9). Catalysed by dihydroxy-acid dehydratase: ilvD (AOB57_002480).
5) 3-Methyl-2-oxobutanoic acid <=> L-Valine. L-Valine + 2-Oxoglutarate <=> 3-Methyl-2-oxobutanoic acid + L-Glutamate (R01214, EC 2.6.1.42). Catalysed by branched-chain amino acid aminotransferase: ilvE (AOB57_007235).
6) New starting compound: 2-Oxobutanoate => (S)-2-Aceto-2-hydroxybutanoate. Pyruvate + 2-Oxobutanoate <=> (S)-2-Aceto-2-hydroxybutanoate + CO2 (R08648, EC 2.2.1.6). Catalysed by acetolactate synthase I/II/III large subunit: AOB57_003670, AOB57_012180; acetolactate synthase I/III small subunit: ilvN.
7) (S)-2-Aceto-2-hydroxybutanoate <=> (R)-3-Hydroxy-3-methyl-2-oxopentanoate (R05069, EC 1.1.1.86). Catalysed by ketol-acid reductoisomerase: ilvC.
8) (R)-3-Hydroxy-3-methyl-2-oxopentanoate => (R)-2,3-Dihydroxy-3-methylpentanoate. (R)-2,3-Dihydroxy-3-methylpentanoate + NADP+ <=> (R)-3-Hydroxy-3-methyl-2-oxopentanoate + NADPH + H+ (R05068, EC 1.1.1.86). Catalysed by ketol-acid reductoisomerase: ilvC.
9) (R)-2,3-Dihydroxy-3-methylpentanoate => (S)-3-Methyl-2-oxopentanoic acid. (R)-2,3-Dihydroxy-3-methylpentanoate <=> (S)-3-Methyl-2-oxopentanoic acid + H2O (R05070, EC 4.2.1.9). Catalysed by dihydroxy-acid dehydratase: ilvD.
10) (S)-3-Methyl-2-oxopentanoic acid <=> L-Isoleucine. L-Isoleucine + 2-Oxoglutarate <=> (S)-3-Methyl-2-oxopentanoic acid + L-Glutamate (R02199, EC 2.6.1.42). Catalysed by branched-chain amino acid aminotransferase: ilvE.

Reaction sequence 3
1) L-Glutamate => N-Acetyl-L-glutamate. Acetyl-CoA + L-Glutamate <=> CoA + N-Acetyl-L-glutamate (R00259, EC 2.3.1.1). Catalysed by amino-acid N-acetyltransferase: AOB57_007185, AOB57_009545; glutamate N-acetyltransferase / amino-acid N-acetyltransferase: argJ (AOB57_011170).
2) N-Acetyl-L-glutamate => N-Acetyl-L-glutamate 5-phosphate. ATP + N-Acetyl-L-glutamate <=> ADP + N-Acetyl-L-glutamate 5-phosphate (R02649, EC 2.7.2.8). Catalysed by acetylglutamate kinase: argB (AOB57_007415).
3) N-Acetyl-L-glutamate 5-phosphate => N-Acetyl-L-glutamate 5-semialdehyde. N-Acetyl-L-glutamate 5-semialdehyde + Orthophosphate + NADP+ <=> N-Acetyl-L-glutamate 5-phosphate + NADPH + H+ (R03443, EC 1.2.1.38). Catalysed by N-acetyl-gamma-glutamyl-phosphate reductase: AOB57_011180.
4) N-Acetyl-L-glutamate 5-semialdehyde => N-Acetylornithine. N-Acetylornithine + 2-Oxoglutarate <=> N-Acetyl-L-glutamate 5-semialdehyde + L-Glutamate (R02283, EC 2.6.1.11). Catalysed by acetylornithine/N-succinyldiaminopimelate aminotransferase: AOB57_008820.
5) N-Acetylornithine => L-Ornithine. N-Acetylornithine + L-Glutamate <=> L-Ornithine + N-Acetyl-L-glutamate (R02282, EC 2.3.1.35). Catalysed by glutamate N-acetyltransferase / amino-acid N-acetyltransferase: argJ.

Reaction sequence 4
1) Oxaloacetate + Acetyl-CoA => Citrate. Citrate + CoA <=> Acetyl-CoA + H2O + Oxaloacetate (R00351, EC 2.3.3.1, 2.3.3.3). Catalysed by citrate synthase: AOB57_009505; citrate (Re)-synthase: AOB57_007030.
2) Citrate => Isocitrate. Citrate <=> cis-Aconitate + H2O (R01325, EC 4.2.1.3). Catalysed by aconitate hydratase: acnA (AOB57_009500). Then: Isocitrate <=> cis-Aconitate + H2O (R01900, EC 4.2.1.3). Catalysed by aconitate hydratase: acnA. Alternatively: Citrate <=> Isocitrate (R01324, EC 4.2.1.3). Catalysed by aconitate hydratase: acnA.
3) Isocitrate => 2-Oxoglutarate. Isocitrate + NAD+ <=> 2-Oxoglutarate + CO2 + NADH + H+ (R00709, EC 1.1.1.41). Catalysed by isocitrate dehydrogenase (NAD+): AOB57_007035.

Reaction sequence 5 (genes listed for only part of it)
1) Pyruvate => (R)-2-Methylmalate. Acetyl-CoA + Pyruvate + H2O <=> (R)-2-Methylmalate + CoA (R07399, EC 2.3.3.21). Catalysed by (R)-citramalate synthase: AOB57_003675.
2) (R)-2-Methylmalate => 2-Methylmaleate. (R)-2-Methylmalate <=> 2-Methylmaleate + H2O (R03896, EC 4.2.1.35). Catalysed by 3-isopropylmalate/(R)-2-methylmalate dehydratase large subunit: AOB57_012340; 3-isopropylmalate/(R)-2-methylmalate dehydratase small subunit: AOB57_009235.
3) 2-Methylmaleate => D-erythro-3-Methylmalate. 2-Methylmaleate + H2O <=> D-erythro-3-Methylmalate (R03898, EC 4.2.1.35). Catalysed by 3-isopropylmalate/(R)-2-methylmalate dehydratase large subunit: AOB57_012340; 3-isopropylmalate/(R)-2-methylmalate dehydratase small subunit: AOB57_009235.
4) D-erythro-3-Methylmalate => 2-Oxobutanoate. Reaction R00994. No gene is listed for this step.

Reaction sequence 6 (genes listed for only part of it)
1) 3-Methyl-2-oxobutanoic acid + Acetyl-CoA => alpha-Isopropylmalate. alpha-Isopropylmalate + CoA <=> Acetyl-CoA + 3-Methyl-2-oxobutanoic acid + H2O (R01213, EC 2.3.3.13). Catalysed by 2-isopropylmalate synthase: AOB57_008225.
2) alpha-Isopropylmalate => (2R,3S)-3-Isopropylmalate. alpha-Isopropylmalate <=> 2-Isopropylmaleate + H2O (R03968, EC 4.2.1.33). Catalysed by 3-isopropylmalate/(R)-2-methylmalate dehydratase large subunit: AOB57_012340; 3-isopropylmalate/(R)-2-methylmalate dehydratase small subunit: AOB57_009235. Then: (2R,3S)-3-Isopropylmalate <=> 2-Isopropylmaleate + H2O (R04001, EC 4.2.1.33). Catalysed by 3-isopropylmalate/(R)-2-methylmalate dehydratase large subunit: AOB57_012340; 3-isopropylmalate/(R)-2-methylmalate dehydratase small subunit: AOB57_009235.
3) (2R,3S)-3-Isopropylmalate => 4-Methyl-2-oxopentanoate. Reaction R04426 then R01652. No gene is listed for this step.

Further reactions
L-Aspartate => 4-Phospho-L-aspartate. ATP + L-Aspartate <=> ADP + 4-Phospho-L-aspartate (R00480, EC 2.7.2.4). Catalysed by aspartate kinase: AOB57_008865.
4-Phospho-L-aspartate => L-Aspartate 4-semialdehyde. L-Aspartate 4-semialdehyde + Orthophosphate + NADP+ <=> 4-Phospho-L-aspartate + NADPH + H+ (R02291, EC 1.2.1.11). Catalysed by aspartate-semialdehyde dehydrogenase: asd (AOB57_005145).
Links 2-Oxoglutarate + L-Phenylalanine and L-Glutamate + Phenylpyruvate. L-Phenylalanine + 2-Oxoglutarate <=> Phenylpyruvate + L-Glutamate (R00694, EC 2.6.1.1). Catalysed by aspartate aminotransferase: AOB57_002400, AOB57_012315.
Links 2-Oxoglutarate + L-Tyrosine and L-Glutamate + 3-(4-Hydroxyphenyl)pyruvate. L-Tyrosine + 2-Oxoglutarate <=> 3-(4-Hydroxyphenyl)pyruvate + L-Glutamate (R00734, EC 2.6.1.1). Catalysed by aspartate aminotransferase: AOB57_002400, AOB57_012315.
2-Oxoglutarate => Succinyl-CoA. 2 Reduced ferredoxin + Succinyl-CoA + CO2 + 2 H+ <=> 2 Oxidized ferredoxin + 2-Oxoglutarate + CoA (R01197, EC 1.2.7.11, 1.2.7.3). Catalysed by 2-oxoglutarate/2-oxoacid ferredoxin oxidoreductase subunit alpha: AOB57_002715; 2-oxoglutarate/2-oxoacid ferredoxin oxidoreductase subunit beta: AOB57_002720.
Homoisocitrate => Oxaloglutarate. Homoisocitrate + NAD+ <=> Oxaloglutarate + NADH + H+ (R04862, EC 1.1.1.87). Catalysed by methanogen homoisocitrate dehydrogenase: AOB57_003530.
Oxaloglutarate => 2-Oxoadipate. Oxaloglutarate <=> 2-Oxoadipate + CO2 (R01936, EC 1.1.1.87). Catalysed by methanogen homoisocitrate dehydrogenase: AOB57_003530.
Pyruvate => Acetyl-CoA. 2 Reduced ferredoxin + Acetyl-CoA + CO2 + 2 H+ <=> 2 Oxidized ferredoxin + Pyruvate + CoA (R01196, EC 1.2.7.1, 1.2.7.11). Catalysed by pyruvate ferredoxin oxidoreductase alpha subunit: porA (AOB57_008490); pyruvate ferredoxin oxidoreductase beta subunit: AOB57_008485, AOB57_012690; pyruvate ferredoxin oxidoreductase delta subunit: AOB57_008495; pyruvate ferredoxin oxidoreductase gamma subunit: AOB57_008500; 2-oxoglutarate/2-oxoacid ferredoxin oxidoreductase subunit alpha: AOB57_002715; 2-oxoglutarate/2-oxoacid ferredoxin oxidoreductase subunit beta: AOB57_002720.
3-Methyl-2-oxobutanoic acid => 2-Methylpropanoyl-CoA. 3-Methyl-2-oxobutanoic acid + CoA + 2 Oxidized ferredoxin <=> 2-Methylpropanoyl-CoA + CO2 + 2 Reduced ferredoxin + H+ (R07160, EC 1.2.7.7). Catalysed by 2-oxoisovalerate ferredoxin oxidoreductase alpha subunit: vorB (AOB57_012380); 2-oxoisovalerate ferredoxin oxidoreductase beta subunit: AOB57_012385; 2-oxoisovalerate ferredoxin oxidoreductase delta subunit: AOB57_012375.
2-Oxobutanoate => Propanoyl-CoA. 2 Oxidized ferredoxin + 2-Oxobutanoate + CoA <=> 2 Reduced ferredoxin + Propanoyl-CoA + CO2 + 2 H+ (R01199, EC 1.2.7.1). Catalysed by pyruvate ferredoxin oxidoreductase alpha subunit: porA; pyruvate ferredoxin oxidoreductase beta subunit: AOB57_008485, AOB57_012690; pyruvate ferredoxin oxidoreductase delta subunit: AOB57_008495; pyruvate ferredoxin oxidoreductase gamma subunit: AOB57_008500.
2-Oxobutanoate <=> (S)-2-Aminobutanoate. (S)-2-Aminobutanoate + 2-Oxoglutarate <=> 2-Oxobutanoate + L-Glutamate (R10991, EC 2.6.1.42). Catalysed by branched-chain amino acid aminotransferase: ilvE.
(S)-3-Methyl-2-oxopentanoic acid => (S)-2-Methylbutanoyl-CoA. (S)-3-Methyl-2-oxopentanoic acid + CoA + 2 Oxidized ferredoxin <=> (S)-2-Methylbutanoyl-CoA + CO2 + 2 Reduced ferredoxin + H+ (R08567, EC 1.2.7.7). Catalysed by 2-oxoisovalerate ferredoxin oxidoreductase alpha subunit: vorB; 2-oxoisovalerate ferredoxin oxidoreductase beta subunit: AOB57_012385; 2-oxoisovalerate ferredoxin oxidoreductase delta subunit: AOB57_012375.
Oxaloacetate <=> L-Aspartate. L-Aspartate + 2-Oxoglutarate <=> Oxaloacetate + L-Glutamate (R00355, EC 2.6.1.1). Catalysed by aspartate aminotransferase: AOB57_002400, AOB57_012315.
alpha-Isopropylmalate => (2R,3S)-3-Isopropylmalate. (2R,3S)-3-Isopropylmalate <=> alpha-Isopropylmalate (R10170, EC 4.2.1.33). Catalysed by 3-isopropylmalate/(R)-2-methylmalate dehydratase large subunit: AOB57_012340; 3-isopropylmalate/(R)-2-methylmalate dehydratase small subunit: AOB57_009235.
4-Methyl-2-oxopentanoate <=> L-Leucine. L-Leucine + 2-Oxoglutarate <=> 4-Methyl-2-oxopentanoate + L-Glutamate (R01090, EC 2.6.1.42). Catalysed by branched-chain amino acid aminotransferase: ilvE.
4-Methyl-2-oxopentanoate => 3-Methylbutanoyl-CoA. 4-Methyl-2-oxopentanoate + CoA + 2 Oxidized ferredoxin <=> 3-Methylbutanoyl-CoA + CO2 + 2 Reduced ferredoxin + H+ (R08566, EC 1.2.7.7). Catalysed by 2-oxoisovalerate ferredoxin oxidoreductase alpha subunit: vorB; 2-oxoisovalerate ferredoxin oxidoreductase beta subunit: AOB57_012385; 2-oxoisovalerate ferredoxin oxidoreductase delta subunit: AOB57_012375.
2-(2'-Methylthio)ethylmalic acid <=> 3-(2'-Methylthio)ethylmalic acid (R08620, EC 4.2.1.170). Catalysed by 3-isopropylmalate/(R)-2-methylmalate dehydratase large subunit: AOB57_012340.
Links 2-Oxo-5-methylthiopentanoic acid and Homomethionine. 2-Oxo-5-methylthiopentanoic acid + L-Amino acid <=> Homomethionine + 2-Oxo acid (R08622, EC 2.6.1.-). Catalysed by branched-chain amino acid aminotransferase: ilvE.
2-(3'-Methylthio)propylmalic acid <=> 3-(3'-Methylthio)propylmalic acid (R08624, EC 4.2.1.170). Catalysed by 3-isopropylmalate/(R)-2-methylmalate dehydratase large subunit: AOB57_012340.
Links 2-Oxo-6-methylthiohexanoic acid and Dihomomethionine. 2-Oxo-6-methylthiohexanoic acid + L-Amino acid <=> Dihomomethionine + 2-Oxo acid (R08626, EC 2.6.1.-). Catalysed by branched-chain amino acid aminotransferase: ilvE.
2-(4'-Methylthio)butylmalic acid <=> 3-(4'-Methylthio)butylmalic acid (R08628, EC 4.2.1.170). Catalysed by 3-isopropylmalate/(R)-2-methylmalate dehydratase large subunit: AOB57_012340.
2-(5'-Methylthio)pentylmalic acid <=> 3-(5'-Methylthio)pentylmalic acid (R08634, EC 4.2.1.170). Catalysed by 3-isopropylmalate/(R)-2-methylmalate dehydratase large subunit: AOB57_012340.
2-(6'-Methylthio)hexylmalic acid <=> 3-(6'-Methylthio)hexylmalic acid (R08641, EC 4.2.1.170). Catalysed by 3-isopropylmalate/(R)-2-methylmalate dehydratase large subunit: AOB57_012340.
2-(7'-Methylthio)heptylmalic acid <=> 3-(7'-Methylthio)heptylmalic acid (R08645, EC 4.2.1.170). Catalysed by 3-isopropylmalate/(R)-2-methylmalate dehydratase large subunit: AOB57_012340.

This pathway is 2-Oxocarboxylic acid metabolism - Methanosarcina flavescens.
KEGG pathway mfz01210
Class: Pathway map

2-Oxocarboxylic acids, also called 2-oxo acids and alpha-keto acids, are the most elementary set of metabolites that includes pyruvate (2-oxopropanoate), 2-oxobutanoate, oxaloacetate (2-oxosuccinate) and 2-oxoglutarate. This diagram illustrates the architecture of chain extension and modification reaction modules for 2-oxocarboxylic acids. The chain extension module RM001 is a tricarboxylic pathway where acetyl-CoA derived carbon is used to extend the chain length by one. The chain modification modules RM002 (including RM032) and RM033, together with a reductive amination step (RC00006 or RC00036), generate basic and branched-chain amino acids, respectively. The modification module RM030 is used in the biosynthesis of glucosinolates, a class of plant secondary metabolites, for conversion to oxime followed by addition of thio-glucose moiety. Furthermore, the chain extension from 2-oxoadipate to 2-oxosuberate is followed by coenzyme B biosynthesis in methonogenic archaea.

Modules complete in this genome
Valine/isoleucine biosynthesis, pyruvate => valine / 2-oxobutanoate => isoleucine (M00019)
Ornithine biosynthesis, glutamate => ornithine (M00028)
Citrate cycle, first carbon oxidation, oxaloacetate => 2-oxoglutarate (M00010)
Isoleucine biosynthesis, pyruvate => 2-oxobutanoate (M00535)
2-Oxocarboxylic acid chain extension, 2-oxoglutarate => 2-oxoadipate => 2-oxopimelate => 2-oxosuberate (M00608)
Leucine biosynthesis, 2-oxoisovalerate => 2-oxoisocaproate (M00432)
Pyruvate oxidation, pyruvate => acetyl-CoA (M00307)

Related pathways
Citrate cycle (TCA cycle); Arginine biosynthesis; Alanine, aspartate and glutamate metabolism; Glycine, serine and threonine metabolism; Cysteine and methionine metabolism; Valine, leucine and isoleucine biosynthesis; Lysine biosynthesis; Lysine degradation; Pyruvate metabolism; Propanoate metabolism; Methane metabolism
